Cardiolipin Biosynthesis CL(i-12:0/13:0/i-13:0/i-15:0) (SMP0228154)

Organism: Homo sapiens
Category: Metabolite Pathway / Metabolic

Description:
Cardiolipin (CL) is an important component of the inner mitochondrial membrane where it constitutes about 20% of the total lipid composition. It is essential for the optimal function of numerous enzymes that are involved in mitochondrial energy metabolism (Wikipedia). Cardiolipin biosynthesis occurs mainly in the mitochondria, but there also exists an alternative synthesis route for CDP-diacylglycerol that takes place in the endoplasmic reticulum. This second route may supplement this pathway. All membrane-localized enzymes are coloured dark green in the image. First, dihydroxyacetone phosphate (or glycerone phosphate) from glycolysis is used by the cytosolic enzyme glycerol-3-phosphate dehydrogenase [NAD(+)] to synthesize sn-glycerol 3-phosphate. Second, the mitochondrial outer membrane enzyme glycerol-3-phosphate acyltransferase esterifies an acyl-group to the sn-1 position of sn-glycerol 3-phosphate to form 1-acyl-sn-glycerol 3-phosphate (lysophosphatidic acid or LPA). Third, the enzyme 1-acyl-sn-glycerol-3-phosphate acyltransferase converts LPA into phosphatidic acid (PA or 1,2-diacyl-sn-glycerol 3-phosphate) by esterifying an acyl-group to the sn-2 position of the glycerol backbone. PA is then transferred to the inner mitochondrial membrane to continue cardiolipin synthesis. Fourth, magnesium-dependent phosphatidate cytidylyltransferase catalyzes the conversion of PA into CDP-diacylglycerol. Fifth, CDP-diacylglycerol--glycerol-3-phosphate 3-phosphatidyltransferase synthesizes phosphatidylglycerophosphate (PGP). Sixth, phosphatidylglycerophosphatase and protein-tyrosine phosphatase dephosphorylates PGP to form phosphatidylglycerol (PG). Last, cardiolipin synthase catalyzes the synthesis of cardiolipin by transferring a phosphatidyl group from a second CDP-diacylglycerol to PG. It requires a divalent metal cation cofactor.

Proteins:
Glycerol-3-phosphate dehydrogenase [NAD(+)], cytoplasmic (GPD1, P21695); 1-Acyl-sn-glycerol-3-phosphate acyltransferase epsilon (AGPAT5, Q9NUQ2); Phosphatidate cytidylyltransferase 2 (CDS2, O95674); CDP-diacylglycerol--glycerol-3-phosphate 3-phosphatidyltransferase, mitochondrial (PGS1, Q32NB8); Phosphatidylglycerophosphatase and protein-tyrosine phosphatase 1 (PTPMT1, Q8WUK0); Cardiolipin synthase (CRLS1, Q9UJA2); Glycerol-3-phosphate acyltransferase

Genes in the diagram:
GPAM

Metabolites:
CDP-DG(i-13:0/i-15:0); Coenzyme A; Cytidine monophosphate; Cytidine triphosphate; Dihydroxyacetone phosphate; Glycerol 3-phosphate; Hydrogen Ion; Isododecanoyl-CoA; LysoPA(i-12:0/0:0); NAD; NADH; PG(16:0/16:0); Phosphate; Pyrophosphate; Tridecanoyl-CoA; Water

Reactions among these elements:
1. Dihydroxyacetone phosphate + NADH => Glycerol 3-phosphate + NAD; catalyst: Glycerol-3-phosphate dehydrogenase [NAD(+)], cytoplasmic (GPD1)
2. Isododecanoyl-CoA + Glycerol 3-phosphate => Coenzyme A + LysoPA(i-12:0/0:0); catalyst: Glycerol-3-phosphate acyltransferase (GPAM)

References:
PMID 16678169, PMID 21173190, PMID 22409430, PMID 18238778, PMID 16460752, PMID 24549054, PMID 7772607, PMID 14702039, PMID 17974005